One subsystem of GFM_TBepimetabat3256_SEED_model (celawson87/reverseEcology), a genome-scale metabolic model of an organism or community that the file does not name: 3 reactions and 3 genes.
The model file names no subsystems; reactions are grouped by the subsystem or pathway that their identifiers have in BiGG, VMH, KEGG or MetaCyc, so a group may be only a fragment of its pathway.

- D-mannose-6-phosphate <=> D-Mannose1-phosphate in the cytosol_0. D-Mannose 6-phosphate 1,6-phosphomutase (EC 5.4.2.8), encoded by kb|g.236059.CDS.1335.
- D-Mannose1-phosphate + GDP <=> H+ + Phosphate + GDP-mannose in the cytosol_0. GDP:D-mannose-1-phosphate guanylyltransferase (EC 2.7.7.22), encoded by kb|g.236059.CDS.372.
- GDP-mannose => H2O + GDP-4-dehydro-D-rhamnose in the cytosol_0. GDPmannose 4,6-hydro-lyase (EC 4.2.1.47), encoded by kb|g.236059.CDS.1134.

Genes: kb|g.236059.CDS.372, kb|g.236059.CDS.1134, kb|g.236059.CDS.1335

Subsystem: Fructose and mannose metabolism